One subsystem of filtered-Reactions.tbl (DriesClose/Validation-PaRMMoSaHN), a genome-scale metabolic model of an organism or community that the file does not name: 7 reactions and 3 genes.

1. L-Leucine:2-oxoglutarate aminotransferase, EC 2.6.1.42
   2-Oxoglutarate + L-Leucine ⇌ L-Glutamate + 4MOP  (cytosol)
   Genes: HFBJIN_05660

2. L-Valine:2-oxoglutarate aminotransferase, EC 2.6.1.42
   2-Oxoglutarate + L-Valine ⇌ L-Glutamate + 3-Methyl-2-oxobutanoate  (cytosol)
   Genes: HFBJIN_05660

3. L-Isoleucine:2-oxoglutarate aminotransferase, EC 2.6.1.42
   2-Oxoglutarate + L-Isoleucine ⇌ L-Glutamate + 3MOP  (cytosol)
   Genes: HFBJIN_05660

4. D-2-hydroxyacid dehydrogenase (NAD(+)), EC 1.1.1.345
   H+ + NADH + 4MOP → NAD + D-2-Hydroxyisocaproate  (cytosol)
   Genes: HFBJIN_08140

5. Butanoyl-CoA:(acceptor) 2,3-oxidoreductase, EC 1.3.1.44
   H+ + NADH + Crotonyl-CoA → NAD + Butyryl-CoA  (cytosol)
   Genes: HFBJIN_10850

6. trans-2-hexenoyl-CoA  reductase (NAD+), EC 1.3.1.44
   H+ + NADH + (2E)-Hexenoyl-CoA → NAD + Hexanoyl-CoA  (cytosol)
   Genes: HFBJIN_10850

7. trans-2-enoyl-CoA reductase (NAD+), EC 1.3.1.44
   H+ + NADH + 4-methylpent-2-enoyl-CoA → NAD + 4-methylpentanoyl-CoA  (cytosol)
   Genes: HFBJIN_10850

Subsystem: L-leucine degradation IV (Stickland reaction)